Cardiolipin Biosynthesis CL(15:0/15:0/25:0/a-25:0) (SMP0278869)

Organism: Mus musculus
Category: Metabolite Pathway / Metabolic

Summary
Cardiolipin (CL) is an important component of the inner mitochondrial membrane where it constitutes about 20% of the total lipid composition. It is essential for the optimal function of numerous enzymes that are involved in mitochondrial energy metabolism (Wikipedia). Cardiolipin biosynthesis occurs mainly in the mitochondria, but there also exists an alternative synthesis route for CDP-diacylglycerol that takes place in the endoplasmic reticulum. This second route may supplement this pathway. All membrane-localized enzymes are coloured dark green in the image. First, dihydroxyacetone phosphate (or glycerone phosphate) from glycolysis is used by the cytosolic enzyme glycerol-3-phosphate dehydrogenase [NAD(+)] to synthesize sn-glycerol 3-phosphate. Second, the mitochondrial outer membrane enzyme glycerol-3-phosphate acyltransferase esterifies an acyl-group to the sn-1 position of sn-glycerol 3-phosphate to form 1-acyl-sn-glycerol 3-phosphate (lysophosphatidic acid or LPA). Third, the enzyme 1-acyl-sn-glycerol-3-phosphate acyltransferase converts LPA into phosphatidic acid (PA or 1,2-diacyl-sn-glycerol 3-phosphate) by esterifying an acyl-group to the sn-2 position of the glycerol backbone. PA is then transferred to the inner mitochondrial membrane to continue cardiolipin synthesis. Fourth, magnesium-dependent phosphatidate cytidylyltransferase catalyzes the conversion of PA into CDP-diacylglycerol. Fifth, CDP-diacylglycerol--glycerol-3-phosphate 3-phosphatidyltransferase synthesizes phosphatidylglycerophosphate (PGP). Sixth, phosphatidylglycerophosphatase and protein-tyrosine phosphatase dephosphorylates PGP to form phosphatidylglycerol (PG). Last, cardiolipin synthase catalyzes the synthesis of cardiolipin by transferring a phosphatidyl group from a second CDP-diacylglycerol to PG. It requires a divalent metal cation cofactor.

References
PMID 3027100, PMID 3755721, PMID 3015943, PMID 1721057, PMID 16682971, PMID 16141072